Valine, leucine, and isoleucine metabolism in Methanobrevibacter smithii ATCC 35061
Subsystem of AGORA 1.03 Methanobrevibacter smithii ATCC 35061, a genome-scale metabolic model of Methanobrevibacter smithii ATCC 35061. It holds 22 reactions and 17 genes.

1. dihydroxy-acid dehydratase (2,3-dihydroxy-3-methylbutanoate) (DHAD1), EC 4.2.1.9
   (R)-2,3-Dihydroxy-3-methylbutanoate => 3-methyl-2-oxobutanoate + Water  (cytosol)
   Genes: 420247.6.peg.1213

2. 3-methyl-2-oxobutanoate synthase (3MOBS)
   3-Carboxy-3-hydroxy-4-methylpentanoate + Coenzyme A + proton <=> 3-methyl-2-oxobutanoate + Acetyl-CoA + Water  (cytosol)
   Genes: 420247.6.peg.1222

3. Valine Transaminase (VALTA), EC 2.6.1.42, 2.6.1.6
   2-Oxoglutarate + L-valine <=> 3-methyl-2-oxobutanoate + L-glutamate(1-)  (cytosol)
   Genes: 420247.6.peg.1176

4. Isoleucine Transaminase (ILETA), EC 2.6.1.42
   2-Oxoglutarate + L-isoleucine <=> 3-methyl-2-oxopentanoate + L-glutamate(1-)  (cytosol)
   Genes: 420247.6.peg.1176

5. Leucine Transaminase (LEUTA), EC 2.6.1.42, 2.6.1.6, 2.6.1.67
   2-Oxoglutarate + L-leucine <=> 4-methyl-2-oxopentanoate + L-glutamate(1-)  (cytosol)
   Genes: 420247.6.peg.1176

6. citramalate synthase (CITRAMALS)
   Acetyl-CoA + Water + pyruvate => (R)-2-Methylmalate + Coenzyme A + proton  (cytosol)
   Genes: 420247.6.peg.702

7. 3 hydroxyisobutyrate dehydrogenase (HIBD)
   3-hydroxy-2-methylpropanoate + Nicotinamide adenine dinucleotide => 2-methyl-3-oxopropanoate + proton + Nicotinamide adenine dinucleotide - reduced  (cytosol)
   Genes: peg.962

8. 3-isopropylmalate dehydrogenase (EC 1.1.1.85) (IPMDr)
   3-Carboxy-2-hydroxy-4-methylpentanoate + Nicotinamide adenine dinucleotide <=> 3-Carboxy-4-methyl-2-oxopentanoate + proton + Nicotinamide adenine dinucleotide - reduced  (cytosol)
   Genes: 420247.6.peg.1273

9. 2-Oxo-4-methyl-3-carboxypentanoate decarboxylation (OMCDC), EC 1.1.1.85
   3-Carboxy-4-methyl-2-oxopentanoate + proton => 4-methyl-2-oxopentanoate + carbon dioxide  (cytosol)
   Genes: none (spontaneous)

10. 3-isopropylmalate dehydratase (IPPMIa), EC 4.2.1.33
   3-Carboxy-2-hydroxy-4-methylpentanoate <=> 2-Isopropylmaleate + Water  (cytosol)
   Genes: 420247.6.peg.1274 and 420247.6.peg.1275

11. 2-isopropylmalate hydratase (IPPMIb), EC 4.2.1.33
   2-Isopropylmaleate + Water <=> 3-Carboxy-3-hydroxy-4-methylpentanoate  (cytosol)
   Genes: (peg.1296 and peg.1297 and peg.719 and peg.844) or (peg.719 and peg.844)

12. ketol-acid reductoisomerase (2,3-dihydroxy-3-methylbutanoate) (KARA1), EC 1.1.1.383, 1.1.1.86
   (R)-2,3-Dihydroxy-3-methylbutanoate + Nicotinamide adenine dinucleotide phosphate <=> (S)-2-Acetolactate + proton + Nicotinamide adenine dinucleotide phosphate - reduced  (cytosol)
   Genes: 420247.6.peg.1198

13. 2-Acetolactate pyruvate-lyase (carboxylating) (ACLS_b), EC 2.2.1.6
   (S)-2-Acetolactate + Thiamine diphosphate <=> Hydroxy ethyl Thiamin diphosphate + pyruvate  (cytosol)
   Genes: 420247.6.peg.1200 and 420247.6.peg.1201

14. (S)-2-Aceto-2-hydroxybutanoate pyruvate-lyase (carboxylating) (ACHBPL)
   2-Oxobutanoate + Hydroxy ethyl Thiamin diphosphate <=> (S)-2-Aceto-2-hydroxybutanoate + Thiamine diphosphate  (cytosol)
   Genes: 420247.6.peg.1200 and 420247.6.peg.1201

15. (S)-2-Aceto-2-hydroxybutanoate isomerase (2AHBUTI)
   (S)-2-Aceto-2-hydroxybutanoate <=> (R)-3-Hydroxy-3-methyl-2-oxopentanoate  (cytosol)
   Genes: peg.1220

16. (R)-2,3-Dihydroxy-3-methylpentanoate:NADP+ oxidoreductase (23DHMPO)
   (R)-2,3-Dihydroxy-3-methylpentanoate + Nicotinamide adenine dinucleotide phosphate <=> (R)-3-Hydroxy-3-methyl-2-oxopentanoate + proton + Nicotinamide adenine dinucleotide phosphate - reduced  (cytosol)
   Genes: peg.1220

17. ketol-acid reductoisomerase (2-Acetolactate) (KARA2), EC 1.1.1.86
   (S)-2-Aceto-2-hydroxybutanoate + proton + Nicotinamide adenine dinucleotide phosphate - reduced <=> (R)-2,3-Dihydroxy-3-methylpentanoate + Nicotinamide adenine dinucleotide phosphate  (cytosol)
   Genes: 420247.6.peg.1198

18. Dihydroxy-acid dehydratase (2,3-dihydroxy-3-methylpentanoate) (DHAD2), EC 4.2.1.9
   (R)-2,3-Dihydroxy-3-methylpentanoate => 3-methyl-2-oxopentanoate + Water  (cytosol)
   Genes: 420247.6.peg.1213

19. pyruvatethiamin diphosphate acetaldehydetransferase (ACLS_a)
   proton + pyruvate + Thiamine diphosphate => carbon dioxide + Hydroxy ethyl Thiamin diphosphate  (cytosol)
   Genes: 420247.6.peg.1200 and 420247.6.peg.1201

20. (S)-2-Acetolactate isomerase (ALACI)
   (S)-2-Acetolactate <=> 2-Oxo-3-hydroxyisovalerate  (cytosol)
   Genes: peg.1220

21. ketol-acid reductoisomerase (2,3-dihydroxy-3-methylbutanoate) (KARA3)
   (R)-2,3-Dihydroxy-3-methylbutanoate + Nicotinamide adenine dinucleotide phosphate <=> 2-Oxo-3-hydroxyisovalerate + proton + Nicotinamide adenine dinucleotide phosphate - reduced  (cytosol)
   Genes: 420247.6.peg.1198

22. 2-Methylacetyl-CoA thiolase (MACCOAT), EC 2.3.1.16, 2.3.1.9
   2-methylacetoacetyl-CoA(4-) + Coenzyme A => Acetyl-CoA + Propanoyl-CoA  (cytosol)
   Genes: peg.1552

Genes: peg.1220, 420247.6.peg.1222, 420247.6.peg.1200, 420247.6.peg.1201, 420247.6.peg.702, 420247.6.peg.1213, peg.962, 420247.6.peg.1176, 420247.6.peg.1273, 420247.6.peg.1274, 420247.6.peg.1275, peg.1296, peg.1297, peg.719, peg.844, 420247.6.peg.1198, peg.1552